YL58 (AGStecher/OMM12-Resource): THIAZOLE-SYN-GS1
Organism: Blautia producta
5 reactions and 5 genes.

1. 1-Deoxy-D-xylulose-5-phosphate pyruvate-lyase (carboxylating), EC 2.2.1.7, 4.1.3.37
   H+ + Pyruvate + Glyceraldehyde3-phosphate => CO2 + 1-deoxy-D-xylulose5-phosphate  (cytosol)
   Genes: QQQ92510_1

2. thiazole synthase, EC 2.8.1.10
   1-deoxy-D-xylulose5-phosphate + C-terminal Gly-NH-CH(2)-C(O)SH residue + Iminoglycine => 2 H2O + (2R,5Z)-4-methyl-5-[2-(phosphonatooxy)ethylidene]-2,5-dihydro-1,3-thiazole-2-carboxylate + C-terminal Gly-Gly residue  (cytosol)
   Genes: QQQ91321_1

3. 2-iminoacetate synthase, EC 4.1.99.19
   NADPH + S-Adenosyl-L-methionine + L-Tyrosine => H+ + NADP + L-Methionine + 5'-Deoxyadenosine + Iminoglycine + p-Cresol  (cytosol)
   Genes: QQQ91320_1

4. RXN-9787, EC 2.8.1.7
   L-Cysteine + a [ThiI sulfur-carrier protein]-L-cysteine => L-Alanine + a ThiI persulfide  (cytosol)
   Genes: QQQ92536_1 or QQQ94543_1

5. RXN-9788, EC 2.8.1.7
   2 Reducedferredoxin + a ThiI persulfide + Adenylated-ThiS-Proteins => AMP + 2 Oxidizedferredoxin + a [ThiI sulfur-carrier protein]-L-cysteine + C-terminal Gly-NH-CH(2)-C(O)SH residue  (cytosol)
   Genes: QQQ92536_1 or QQQ94543_1

Genes: QQQ92510_1, QQQ92536_1, QQQ94543_1, QQQ91321_1, QQQ91320_1